A KEGG organism pathway
Organism: Lysobacter antibioticus 76 (Prokaryotes > Bacteria > other Gammaproteobacteria > Lysobacter)
Derived from the reference map by orthology, which does not show that the pathway is active here.

## Reaction sequence 1
Step 1: Acetyl-[acyl-carrier protein] + Malonyl-[acyl-carrier protein] => Acetoacetyl-[acp]. Acetyl-[acyl-carrier protein] + Malonyl-[acyl-carrier protein] <=> Acetoacetyl-[acp] + CO2 + Acyl-carrier protein (R04355, EC 2.3.1.179, 2.3.1.41). Catalysed by 3-oxoacyl-[acyl-carrier-protein] synthase I: LA76x_0263; 3-oxoacyl-[acyl-carrier-protein] synthase II: fabF (LA76x_3498).
Step 2: Acetoacetyl-[acp] <=> (3R)-3-Hydroxybutanoyl-[acyl-carrier protein]. (3R)-3-Hydroxybutanoyl-[acyl-carrier protein] + NADP+ <=> Acetoacetyl-[acp] + NADPH + H+ (R04533, EC 1.1.1.100). Catalysed by 3-oxoacyl-[acyl-carrier protein] reductase: LA76x_0259, LA76x_0822, LA76x_2559, LA76x_2952, fabG (LA76x_3500).
Step 3: (3R)-3-Hydroxybutanoyl-[acyl-carrier protein] <=> But-2-enoyl-[acyl-carrier protein]. (3R)-3-Hydroxybutanoyl-[acyl-carrier protein] <=> But-2-enoyl-[acyl-carrier protein] + H2O (R04428, EC 4.2.1.59). Catalysed by 3-hydroxyacyl-[acyl-carrier-protein] dehydratase: fabZ (LA76x_1912).
Step 4: But-2-enoyl-[acyl-carrier protein] <=> Butyryl-[acp]. Butyryl-[acp] + NAD+ <=> But-2-enoyl-[acyl-carrier protein] + NADH + H+ (R04429, EC 1.3.1.9). Catalysed by enoyl-[acyl-carrier protein] reductase / trans-2-enoyl-CoA reductase (NAD+): LA76x_0662.
Step 5: Butyryl-[acp] + Malonyl-[acyl-carrier protein] => 3-Oxohexanoyl-[acp]. Butyryl-[acp] + Malonyl-[acyl-carrier protein] <=> 3-Oxohexanoyl-[acp] + CO2 + Acyl-carrier protein (R04952, EC 2.3.1.179, 2.3.1.41). Catalysed by 3-oxoacyl-[acyl-carrier-protein] synthase I: LA76x_0263; 3-oxoacyl-[acyl-carrier-protein] synthase II: fabF.
Step 6: 3-Oxohexanoyl-[acp] <=> (3R)-3-Hydroxyhexanoyl-[acyl-carrier protein]. (3R)-3-Hydroxyhexanoyl-[acyl-carrier protein] + NADP+ <=> 3-Oxohexanoyl-[acp] + NADPH + H+ (R04953, EC 1.1.1.100). Catalysed by 3-oxoacyl-[acyl-carrier protein] reductase: LA76x_0259, LA76x_0822, LA76x_2559, LA76x_2952, fabG.
Step 7: (3R)-3-Hydroxyhexanoyl-[acyl-carrier protein] <=> trans-Hex-2-enoyl-[acp]. (3R)-3-Hydroxyhexanoyl-[acyl-carrier protein] <=> trans-Hex-2-enoyl-[acp] + H2O (R04954, EC 4.2.1.59). Catalysed by 3-hydroxyacyl-[acyl-carrier-protein] dehydratase: fabZ.
Step 8: trans-Hex-2-enoyl-[acp] <=> Hexanoyl-[acp]. Hexanoyl-[acp] + NAD+ <=> trans-Hex-2-enoyl-[acp] + NADH + H+ (R04955, EC 1.3.1.9). Catalysed by enoyl-[acyl-carrier protein] reductase / trans-2-enoyl-CoA reductase (NAD+): LA76x_0662.
Step 9: Hexanoyl-[acp] + Malonyl-[acyl-carrier protein] => 3-Oxooctanoyl-[acp]. Hexanoyl-[acp] + Malonyl-[acyl-carrier protein] <=> 3-Oxooctanoyl-[acp] + CO2 + Acyl-carrier protein (R04957, EC 2.3.1.179, 2.3.1.41). Catalysed by 3-oxoacyl-[acyl-carrier-protein] synthase I: LA76x_0263; 3-oxoacyl-[acyl-carrier-protein] synthase II: fabF.
Step 10: 3-Oxooctanoyl-[acp] <=> (3R)-3-Hydroxyoctanoyl-[acyl-carrier protein]. (3R)-3-Hydroxyoctanoyl-[acyl-carrier protein] + NADP+ <=> 3-Oxooctanoyl-[acp] + NADPH + H+ (R04536, EC 1.1.1.100). Catalysed by 3-oxoacyl-[acyl-carrier protein] reductase: LA76x_0259, LA76x_0822, LA76x_2559, LA76x_2952, fabG.
Step 11: (3R)-3-Hydroxyoctanoyl-[acyl-carrier protein] <=> trans-Oct-2-enoyl-[acp]. (3R)-3-Hydroxyoctanoyl-[acyl-carrier protein] <=> trans-Oct-2-enoyl-[acp] + H2O (R04537, EC 4.2.1.59). Catalysed by 3-hydroxyacyl-[acyl-carrier-protein] dehydratase: fabZ.
Step 12: trans-Oct-2-enoyl-[acp] <=> Octanoyl-[acp]. Octanoyl-[acp] + NAD+ <=> trans-Oct-2-enoyl-[acp] + NADH + H+ (R04958, EC 1.3.1.9). Catalysed by enoyl-[acyl-carrier protein] reductase / trans-2-enoyl-CoA reductase (NAD+): LA76x_0662.
Step 13: Octanoyl-[acp] + Malonyl-[acyl-carrier protein] => 3-Oxodecanoyl-[acp]. Octanoyl-[acp] + Malonyl-[acyl-carrier protein] <=> 3-Oxodecanoyl-[acp] + CO2 + Acyl-carrier protein (R04960, EC 2.3.1.179, 2.3.1.41). Catalysed by 3-oxoacyl-[acyl-carrier-protein] synthase I: LA76x_0263; 3-oxoacyl-[acyl-carrier-protein] synthase II: fabF.
Step 14: 3-Oxodecanoyl-[acp] <=> (3R)-3-Hydroxydecanoyl-[acyl-carrier protein]. (3R)-3-Hydroxydecanoyl-[acyl-carrier protein] + NADP+ <=> 3-Oxodecanoyl-[acp] + NADPH (R04534, EC 1.1.1.100). Catalysed by 3-oxoacyl-[acyl-carrier protein] reductase: LA76x_0259, LA76x_0822, LA76x_2559, LA76x_2952, fabG.
Step 15: (3R)-3-Hydroxydecanoyl-[acyl-carrier protein] <=> trans-Dec-2-enoyl-[acp]. (3R)-3-Hydroxydecanoyl-[acyl-carrier protein] <=> trans-Dec-2-enoyl-[acp] + H2O (R04535, EC 4.2.1.59). Catalysed by 3-hydroxyacyl-[acyl-carrier-protein] dehydratase: fabZ.
Step 16: trans-Dec-2-enoyl-[acp] <=> Decanoyl-[acp]. Decanoyl-[acp] + NAD+ <=> trans-Dec-2-enoyl-[acp] + NADH + H+ (R04961, EC 1.3.1.9). Catalysed by enoyl-[acyl-carrier protein] reductase / trans-2-enoyl-CoA reductase (NAD+): LA76x_0662.
Step 17: Decanoyl-[acp] + Malonyl-[acyl-carrier protein] => 3-Oxododecanoyl-[acp]. Decanoyl-[acp] + Malonyl-[acyl-carrier protein] <=> 3-Oxododecanoyl-[acp] + CO2 + Acyl-carrier protein (R04963, EC 2.3.1.179, 2.3.1.41). Catalysed by 3-oxoacyl-[acyl-carrier-protein] synthase I: LA76x_0263; 3-oxoacyl-[acyl-carrier-protein] synthase II: fabF.
Step 18: 3-Oxododecanoyl-[acp] <=> (3R)-3-Hydroxydodecanoyl-[acyl-carrier protein]. (3R)-3-Hydroxydodecanoyl-[acyl-carrier protein] + NADP+ <=> 3-Oxododecanoyl-[acp] + NADPH + H+ (R04964, EC 1.1.1.100). Catalysed by 3-oxoacyl-[acyl-carrier protein] reductase: LA76x_0259, LA76x_0822, LA76x_2559, LA76x_2952, fabG.
Step 19: (3R)-3-Hydroxydodecanoyl-[acyl-carrier protein] <=> trans-Dodec-2-enoyl-[acp]. (3R)-3-Hydroxydodecanoyl-[acyl-carrier protein] <=> trans-Dodec-2-enoyl-[acp] + H2O (R04965, EC 4.2.1.59). Catalysed by 3-hydroxyacyl-[acyl-carrier-protein] dehydratase: fabZ.
Step 20: trans-Dodec-2-enoyl-[acp] <=> Dodecanoyl-[acyl-carrier protein]. Dodecanoyl-[acyl-carrier protein] + NAD+ <=> trans-Dodec-2-enoyl-[acp] + NADH + H+ (R04724, EC 1.3.1.9). Catalysed by enoyl-[acyl-carrier protein] reductase / trans-2-enoyl-CoA reductase (NAD+): LA76x_0662.
Step 21: Dodecanoyl-[acyl-carrier protein] + Malonyl-[acyl-carrier protein] => 3-Oxotetradecanoyl-[acp]. Dodecanoyl-[acyl-carrier protein] + Malonyl-[acyl-carrier protein] <=> 3-Oxotetradecanoyl-[acp] + CO2 + Acyl-carrier protein (R04726, EC 2.3.1.179, 2.3.1.41). Catalysed by 3-oxoacyl-[acyl-carrier-protein] synthase I: LA76x_0263; 3-oxoacyl-[acyl-carrier-protein] synthase II: fabF.
Step 22: 3-Oxotetradecanoyl-[acp] <=> (3R)-3-Hydroxytetradecanoyl-[acyl-carrier protein]. (3R)-3-Hydroxytetradecanoyl-[acyl-carrier protein] + NADP+ <=> 3-Oxotetradecanoyl-[acp] + NADPH + H+ (R04566, EC 1.1.1.100). Catalysed by 3-oxoacyl-[acyl-carrier protein] reductase: LA76x_0259, LA76x_0822, LA76x_2559, LA76x_2952, fabG.
Step 23: (3R)-3-Hydroxytetradecanoyl-[acyl-carrier protein] <=> trans-Tetradec-2-enoyl-[acp]. (3R)-3-Hydroxytetradecanoyl-[acyl-carrier protein] <=> trans-Tetradec-2-enoyl-[acp] + H2O (R04568, EC 4.2.1.59). Catalysed by 3-hydroxyacyl-[acyl-carrier-protein] dehydratase: fabZ.
Step 24: trans-Tetradec-2-enoyl-[acp] <=> Tetradecanoyl-[acp]. Tetradecanoyl-[acp] + NAD+ <=> trans-Tetradec-2-enoyl-[acp] + NADH + H+ (R04966, EC 1.3.1.9). Catalysed by enoyl-[acyl-carrier protein] reductase / trans-2-enoyl-CoA reductase (NAD+): LA76x_0662.
Step 25: Tetradecanoyl-[acp] + Malonyl-[acyl-carrier protein] => 3-Oxohexadecanoyl-[acp]. Tetradecanoyl-[acp] + Malonyl-[acyl-carrier protein] <=> 3-Oxohexadecanoyl-[acp] + CO2 + Acyl-carrier protein (R04968, EC 2.3.1.179, 2.3.1.41). Catalysed by 3-oxoacyl-[acyl-carrier-protein] synthase I: LA76x_0263; 3-oxoacyl-[acyl-carrier-protein] synthase II: fabF.
Step 26: 3-Oxohexadecanoyl-[acp] <=> (3R)-3-Hydroxypalmitoyl-[acyl-carrier protein]. (3R)-3-Hydroxypalmitoyl-[acyl-carrier protein] + NADP+ <=> 3-Oxohexadecanoyl-[acp] + NADPH + H+ (R04543, EC 1.1.1.100). Catalysed by 3-oxoacyl-[acyl-carrier protein] reductase: LA76x_0259, LA76x_0822, LA76x_2559, LA76x_2952, fabG.
Step 27: (3R)-3-Hydroxypalmitoyl-[acyl-carrier protein] <=> trans-Hexadec-2-enoyl-[acp]. (3R)-3-Hydroxypalmitoyl-[acyl-carrier protein] <=> trans-Hexadec-2-enoyl-[acp] + H2O (R04544, EC 4.2.1.59). Catalysed by 3-hydroxyacyl-[acyl-carrier-protein] dehydratase: fabZ.
Step 28: trans-Hexadec-2-enoyl-[acp] <=> Hexadecanoyl-[acp]. Hexadecanoyl-[acp] + NAD+ <=> trans-Hexadec-2-enoyl-[acp] + NADH + H+ (R04969, EC 1.3.1.9). Catalysed by enoyl-[acyl-carrier protein] reductase / trans-2-enoyl-CoA reductase (NAD+): LA76x_0662.

## Reaction sequence 2 (genes listed for only part of it)
Step 1: Acetyl-CoA <=> Malonyl-CoA. ATP + Acetyl-CoA + HCO3- <=> ADP + Orthophosphate + Malonyl-CoA (R00742, EC 6.4.1.2). Catalysed by acetyl-CoA carboxylase, biotin carboxylase subunit: accC (LA76x_4304); acetyl-CoA carboxylase carboxyl transferase subunit alpha: accA (LA76x_1903); acetyl-CoA carboxylase carboxyl transferase subunit beta: accD (LA76x_2995); acetyl-CoA carboxylase biotin carboxyl carrier protein: accB (LA76x_4302).
Step 2: Malonyl-CoA => Malonyl-[acyl-carrier protein]. Malonyl-CoA + Acyl-carrier protein <=> CoA + Malonyl-[acyl-carrier protein] (R01626, EC 2.3.1.39). Catalysed by [acyl-carrier-protein] S-malonyltransferase: fabD (LA76x_3501).
Step 3: From the substrate of step 1: Acetyl-CoA => Acetyl-[acyl-carrier protein]. Reaction R01624. No gene is listed for this step.
Step 4: Acetyl-[acyl-carrier protein] + Malonyl-[acyl-carrier protein] => Acetoacetyl-[acp]. Reaction R04355 (LA76x_0263, fabF), as in step 1 of reaction sequence 1.
* Alternative to steps 3-4: Acetyl-CoA + Malonyl-[acyl-carrier protein] => Acetoacetyl-[acp]. Acetyl-CoA + Malonyl-[acyl-carrier protein] <=> Acetoacetyl-[acp] + CoA + CO2 (R10707, EC 2.3.1.180). Catalysed by 3-oxoacyl-[acyl-carrier-protein] synthase III: LA76x_0975, fabH (LA76x_3503).

## Further reactions
* Hexadecanoic acid => Palmitoyl-CoA. ATP + Hexadecanoic acid + CoA <=> AMP + Palmitoyl-CoA + Diphosphate (R01280, EC 6.2.1.3). Catalysed by long-chain-fatty-acid---CoA ligase: fadD (LA76x_2793).
* Acyl-[acyl-carrier protein] + Malonyl-[acyl-carrier protein] => 3-Oxoacyl-[acyl-carrier protein]. Acyl-[acyl-carrier protein] + Malonyl-[acyl-carrier protein] <=> 3-Oxoacyl-[acyl-carrier protein] + CO2 + Acyl-carrier protein (R02768, EC 2.3.1.179, 2.3.1.41). Catalysed by 3-oxoacyl-[acyl-carrier-protein] synthase I: LA76x_0263; 3-oxoacyl-[acyl-carrier-protein] synthase II: fabF.
* 3-Oxoacyl-[acyl-carrier protein] <=> (3R)-3-Hydroxyacyl-[acyl-carrier protein]. (3R)-3-Hydroxyacyl-[acyl-carrier protein] + NADP+ <=> 3-Oxoacyl-[acyl-carrier protein] + NADPH + H+ (R02767, EC 1.1.1.100). Catalysed by 3-oxoacyl-[acyl-carrier protein] reductase: LA76x_0259, LA76x_0822, LA76x_2559, LA76x_2952, fabG.
* (3R)-3-Hydroxyacyl-[acyl-carrier protein] <=> trans-2,3-Dehydroacyl-[acyl-carrier protein]. (3R)-3-Hydroxyacyl-[acyl-carrier protein] <=> trans-2,3-Dehydroacyl-[acyl-carrier protein] + H2O (R10208, EC 4.2.1.59). Catalysed by 3-hydroxyacyl-[acyl-carrier-protein] dehydratase: fabZ.
* trans-2,3-Dehydroacyl-[acyl-carrier protein] <=> Acyl-[acyl-carrier protein]. Acyl-[acyl-carrier protein] + NAD+ <=> trans-2,3-Dehydroacyl-[acyl-carrier protein] + NADH + H+ (R01403, EC 1.3.1.9). Catalysed by enoyl-[acyl-carrier protein] reductase / trans-2-enoyl-CoA reductase (NAD+): LA76x_0662.
* Hexadecanoyl-[acp] + Malonyl-[acyl-carrier protein] => 3-Oxostearoyl-[acp]. Hexadecanoyl-[acp] + Malonyl-[acyl-carrier protein] <=> 3-Oxostearoyl-[acp] + Acyl-carrier protein + CO2 (R07762, EC 2.3.1.179, 2.3.1.41). Catalysed by 3-oxoacyl-[acyl-carrier-protein] synthase I: LA76x_0263; 3-oxoacyl-[acyl-carrier-protein] synthase II: fabF.
* 3-Oxostearoyl-[acp] <=> (3R)-3-Hydroxyoctadecanoyl-[acyl-carrier protein]. 3-Oxostearoyl-[acp] + NADPH + H+ <=> (3R)-3-Hydroxyoctadecanoyl-[acyl-carrier protein] + NADP+ (R07763, EC 1.1.1.100). Catalysed by 3-oxoacyl-[acyl-carrier protein] reductase: LA76x_0259, LA76x_0822, LA76x_2559, LA76x_2952, fabG.
* (3R)-3-Hydroxyoctadecanoyl-[acyl-carrier protein] <=> (2E)-Octadecenoyl-[acp]. (3R)-3-Hydroxyoctadecanoyl-[acyl-carrier protein] <=> (2E)-Octadecenoyl-[acp] + H2O (R07764, EC 2.3.1.-, 4.2.1.-). Catalysed by 3-hydroxyacyl-[acyl-carrier-protein] dehydratase: fabZ.
* Long-chain fatty acid => Long-chain acyl-CoA. ATP + Long-chain fatty acid + CoA <=> AMP + Diphosphate + Long-chain acyl-CoA (R00390, EC 6.2.1.3). Catalysed by long-chain-fatty-acid---CoA ligase: fadD.

## Other genes on the map
* LA76x_0251: phosphopantetheine attachment site family protein [K02078]
* LA76x_3259: phosphopantetheine attachment site family protein [K02078]
* acpP (LA76x_3499): acyl carrier protein [K02078]

This pathway is Fatty acid biosynthesis - Lysobacter antibioticus 76.
KEGG pathway lab00061
Class: Metabolism > Lipid metabolism

## Modules complete in this genome
* beta-Oxidation, acyl-CoA synthesis (M00086)
* Fatty acid biosynthesis, initiation (M00082)
* Fatty acid biosynthesis, elongation (M00083)
